One subsystem of AGORA2 Enterococcus faecalis E1, a genome-scale metabolic model of Enterococcus faecalis E1, version 2.01: 3 reactions and 2 genes.

- (S)-2-Acetolactate + H+ => (R)-Acetoin + CO2 in the cytosol. acetolactate decarboxylase (EC 4.1.1.5), encoded by UO5_RS10110.
- (R)-Acetoin + CoA + NAD+ <=> Acetaldehyde + Acetyl-CoA + H+ + NADH in the cytosol. acetoin dehydrogenase complex (EC 2.3.1.190), no gene assigned.
- ATP + Butyrate <=> ADP + Butanoyl phosphate in the cytosol. Butyrate kinase, reversible (EC 2.7.2.7), encoded by UO5_RS12035.

Genes: UO5_RS10110, UO5_RS12035

Subsystem: Butanoate metabolism